One subsystem of AGORA2 Escherichia coli DEC9C, a genome-scale metabolic model of Escherichia coli DEC9C, version 2.01: 6 reactions and 10 genes.

1. Retinol Dehydrogenase (All-Trans), EC 1.1.1.1, 1.1.1.105
   NAD+ + All-trans-Retinol <-> H+ + NADH + All-trans-Retinal  (cytosol)
   Genes: WP_001345756.1 or BD56_RS03345 or WP_001345322.1 or WP_000737337.1 or BD56_RS16260 or BD56_RS01055
   Rhea 21287; KEGG R02124; MetaNetX MNXR103439

2. Retinal Dehydrogenase, EC 1.2.1.36
   H2O + NAD+ + All-trans-Retinal -> 2 H+ + NADH + all-trans-retinoate  (cytosol)
   Genes: BD56_RS16645
   Rhea 42083; KEGG R02123; MetaNetX MNXR103412

3. Retinol Isomerase (11-Cis), EC 5.2.1.7
   All-trans-Retinol <-> 11-cis-retinol  (cytosol)
   Genes: WP_001216325.1
   MetaNetX MNXR104002

4. Long-Chain-Alcohol O-Fatty-Acyltransferase, EC 2.3.1.75, 2.3.1.76, 2.3.1.135
   Palmitoyl-CoA (n-C16:0CoA) + 11-cis-retinol <-> 11-Cis-Retinyl-Palmitate + CoA  (cytosol)
   Genes: WP_000086722.1 or BD56_RS11510
   KEGG R08381

5. Acyl-CoA:retinol O-acyltransferase
   Acyl coenzyme A + All-trans-Retinol <-> Retinyl Ester + CoA + H+  (cytosol)
   Genes: BD56_RS11510 or WP_000086722.1

6. retinal:NAD+ oxidoreductase
   9-cis-Retinal + H2O + NAD+ <-> 9-cis-retinoate + 2 H+ + NADH  (cytosol)
   Genes: BD56_RS16645

Subsystem: Vitamin A metabolism